One subsystem of m9-EX_glc__D_e10.0-EX_thr__L_e6.67Context_Model (extrevaro/e-merlin), a genome-scale metabolic model of Escherichia coli str. K-12 substr. MG1655: 10 reactions and 9 genes.
The model file names no subsystems; reactions are grouped by the subsystem or pathway that their identifiers have in BiGG, VMH, KEGG or MetaCyc, so a group may be only a fragment of its pathway.

1. Phosphoribosylpyrophosphate synthetase, EC 2.7.6.1
   ATP C10H12N5O13P3 + Alpha-D-Ribose 5-phosphate <-> AMP C10H12N5O7P + H+ + 5-Phospho-alpha-D-ribose 1-diphosphate  (cytosol)
   Genes: prs [b1207]

2. ATP phosphoribosyltransferase, EC 2.4.2.17
   ATP C10H12N5O13P3 + 5-Phospho-alpha-D-ribose 1-diphosphate -> Diphosphate + 1-(5-Phosphoribosyl)-ATP  (cytosol)
   Genes: hisG [b2019]

3. Phosphoribosyl-ATP pyrophosphatase, EC 3.6.1.31
   H2O + 1-(5-Phosphoribosyl)-ATP -> H+ + Diphosphate + 1-(5-Phosphoribosyl)-AMP  (cytosol)
   Genes: hisI [b2026]

4. Phosphoribosyl-AMP cyclohydrolase, EC 3.5.4.19
   H2O + 1-(5-Phosphoribosyl)-AMP -> 1-(5-Phosphoribosyl)-5-[(5-phosphoribosylamino)methylideneamino]imidazole-4-carboxamide  (cytosol)
   Genes: hisI [b2026]

5. 1-(5-phosphoribosyl)-5-[(5-phosphoribosylamino)methylideneamino)imidazole-4-carboxamide isomerase, EC 5.3.1.16
   1-(5-Phosphoribosyl)-5-[(5-phosphoribosylamino)methylideneamino]imidazole-4-carboxamide <-> 5-[(5-phospho-1-deoxyribulos-1-ylamino)methylideneamino]-1-(5-phosphoribosyl)imidazole-4-carboxamide  (cytosol)
   Genes: hisA [b2024]

6. Imidazole-glycerol-3-phosphate synthase, EC 2.4.2.-, 4.1.3.-, 4.3.2.
   L-Glutamine + 5-[(5-phospho-1-deoxyribulos-1-ylamino)methylideneamino]-1-(5-phosphoribosyl)imidazole-4-carboxamide -> 5-Amino-1-(5-Phospho-D-ribosyl)imidazole-4-carboxamide + D-erythro-1-(Imidazol-4-yl)glycerol 3-phosphate + L-Glutamate + H+  (cytosol)
   Genes: hisH [b2023] and hisF [b2025]

7. Imidazoleglycerol-phosphate dehydratase, EC 4.2.1.19
   D-erythro-1-(Imidazol-4-yl)glycerol 3-phosphate -> H2O + 3-(Imidazol-4-yl)-2-oxopropyl phosphate  (cytosol)
   Genes: hisB [b2022]

8. Histidinol-phosphate transaminase, EC 2.6.1.9
   L-Glutamate + 3-(Imidazol-4-yl)-2-oxopropyl phosphate -> 2-Oxoglutarate + L-Histidinol phosphate  (cytosol)
   Genes: hisC [b2021]

9. Histidinol-phosphatase, EC 3.1.3.15
   H2O + L-Histidinol phosphate -> L-Histidinol + Phosphate  (cytosol)
   Genes: hisB [b2022]

10. Histidinol dehydrogenase, EC 1.1.1.23
   H2O + L-Histidinol + 2 Nicotinamide adenine dinucleotide -> 3 H+ + L-Histidine + 2 Nicotinamide adenine dinucleotide - reduced  (cytosol)
   Genes: hisD [b2020]

Genes: hisG, hisD, hisB, hisC, hisH, hisF, hisI, hisA, prs

Subsystem: Histidine metabolism